Gut microbiome atlas model msp_1570: genome-scale metabolic model of Porphyromonas asaccharolytica (metagenomic species pangenome msp_1570)
An automatically built model of a metagenomic species pangenome from the Human Gut Microbiome Atlas. It has no gene rules.

The model has 1199 reactions, 1254 metabolites and 0 genes. Metabolites by compartment: cytosol 1119, boundary 134, extracellularC 1.
The model file names no subsystems; reactions are grouped by the subsystem or pathway that their identifiers have in BiGG, VMH, KEGG or MetaCyc, so a group may be only a fragment of its pathway.

Subsystems (reactions, genes):
- Reactions with no subsystem: 293, 0
- Transport: 145, 0
- Exchange and demand reactions: 125, 0
- Purine metabolism: 53, 0
- Pyrimidine metabolism: 40, 0
- Fatty acid biosynthesis: 34, 0
- Porphyrin and chlorophyll metabolism: 33, 0
- Aminoacyl-tRNA biosynthesis: 17, 0
- Galactose metabolism: 16, 0
- Terpenoid backbone biosynthesis: 16, 0
- Nicotinate and nicotinamide metabolism: 15, 0
- Amino sugar and nucleotide sugar metabolism: 14, 0
- Starch and sucrose metabolism: 13, 0
- Glycine, serine and threonine metabolism: 13, 0
- Cysteine and methionine metabolism: 12, 0
- Glycolysis / Gluconeogenesis: 12, 0
- Lysine biosynthesis: 12, 0
- Phenylalanine, tyrosine and tryptophan biosynthesis: 12, 0
- Folate biosynthesis: 11, 0
- Ubiquinone and other terpenoid-quinone biosynthesis: 11, 0
- One carbon pool by folate: 11, 0
- Pentose phosphate pathway: 11, 0
- Riboflavin metabolism: 10, 0
- Pantothenate and CoA biosynthesis: 9, 0
- Vitamin B6 metabolism: 9, 0
- Arginine and proline metabolism: 9, 0
- Glycerolipid metabolism: 9, 0
- Fatty Acid Degradation: 9, 0
- Drug metabolism - other enzymes: 9, 0
- Alanine, aspartate and glutamate metabolism: 8, 0
- Pyruvate metabolism: 8, 0
- Valine, leucine and isoleucine degradation: 8, 0
- Thiamine metabolism: 7, 0
- Fructose and mannose metabolism: 7, 0
- Histidine metabolism: 7, 0
- Butanoate metabolism: 7, 0
- Lipopolysaccharide biosynthesis: 7, 0
- Peptidoglycan biosynthesis: 7, 0
- Phenylalanine metabolism: 6, 0
- Glycerophospholipid metabolism: 6, 0
- Citrate cycle (TCA cycle): 5, 0
- Biotin metabolism: 5, 0
- Propanoate metabolism: 5, 0
- Pentose and glucuronate interconversions: 4, 0
- Streptomycin biosynthesis: 4, 0
- Glyoxylate and dicarboxylate metabolism: 4, 0
- Glutathione metabolism: 4, 0
- Sulfur metabolism: 4, 0
- Methane metabolism: 4, 0
- Benzoate degradation: 4, 0
- Steroid hormone biosynthesis: 4, 0
- Valine, leucine and isoleucine biosynthesis: 4, 0
- D-Glutamine and D-glutamate metabolism: 3, 0
- Lysine degradation: 3, 0
- Inositol phosphate metabolism: 3, 0
- Sphingolipid metabolism: 3, 0
- Tyrosine metabolism: 3, 0
- alpha-Linolenic acid metabolism: 3, 0
- Nitrotoluene degradation: 3, 0
- C5-Branched dibasic acid metabolism: 2, 0
- Taurine and hypotaurine metabolism: 2, 0
- D-Alanine metabolism: 2, 0
- beta-Alanine metabolism: 2, 0
- Carbon fixation in photosynthetic organisms: 2, 0
- Cyanoamino acid metabolism: 2, 0
- Polyketide sugar unit biosynthesis: 2, 0
- Selenocompound metabolism: 2, 0
- Phenylpropanoid biosynthesis: 2, 0
- Aminobenzoate degradation: 2, 0
- Butirosin and neomycin biosynthesis: 2, 0
- Naphthalene degradation: 2, 0
- Lipoic acid metabolism: 2, 0
- Chloroalkane and chloroalkene degradation: 2, 0
- pyruvate fermentation to acetate and lactate I: 1, 0
- glucose and glucose-1-phosphate degradation: 1, 0
- superpathway of chorismate metabolism: 1, 0
- S-methyl-5-thio-alpha-D-ribose 1-phosphate degradation II: 1, 0
- Tryptophan metabolism: 1, 0
- Synthesis and degradation of ketone bodies: 1, 0
- Nitrogen metabolism: 1, 0
- sedoheptulose bisphosphate bypass: 1, 0
- L-lysine biosynthesis I: 1, 0
- Phosphonate and phosphinate metabolism: 1, 0
- catechol degradation to beta-ketoadipate: 1, 0
- D-Arginine and D-ornithine metabolism: 1, 0
- enterobacterial common antigen biosynthesis: 1, 0
- lactose degradation II: 1, 0
- Toluene degradation: 1, 0
- Styrene degradation: 1, 0
- Chlorocyclohexane and chlorobenzene degradation: 1, 0
- acetyl-CoA fermentation to butanoate II: 1, 0
- Xylene degradation: 1, 0
- Biosynthesis of ansamycins: 1, 0
- Caprolactam degradation: 1, 0
- colanic acid building blocks biosynthesis: 1, 0
- long-chain fatty acid activation: 1, 0
- N-Glycan biosynthesis: 1, 0
- S-adenosyl-L-methionine cycle I: 1, 0
- Ether lipid metabolism: 1, 0
- Glycosphingolipid biosynthesis - ganglio series: 1, 0
- UREA CYCLE: 1, 0
- Ascorbate and aldarate metabolism: 1, 0
- Biosynthesis of unsaturated fatty acids: 1, 0
- Fluorobenzoate degradation: 1, 0
- superpathway of cytosolic glycolysis (plants), pyruvate dehydrogenase and TCA cycle: 1, 0
- superpathway of fatty acid biosynthesis II (plant): 1, 0
- spermine and spermidine degradation I: 1, 0
- Primary bile acid biosynthesis: 1, 0
- sulfide oxidation III (persulfide dioxygenase): 1, 0
- ATP biosynthesis: 1, 0
- L-leucine degradation I: 1, 0

Biomass reaction Biomass_Bacteria: 54.613 H2O + 59.98 ATP + 0.001787 NAD + 4.5e-05 NADH + 0.000335 NADPH + 0.000112 NADP + 0.000168 CoA + 0.01128 NH3 + 0.000223 FAD + 0.000223 Pyridoxal phosphate + 0.000223 S-Adenosyl-L-methionine + 0.000279 Acetyl-CoA + 0.2557 L-Glutamate + 0.000223 Heme + 0.003008 Mn2+ + 0.5953 Glycine + 0.003008 Zn2+ + 0.4991 L-Alanine + 0.2091 GTP + 0.3334 L-Lysine + 0.2342 L-Aspartate + 0.000223 GSH + 0.00376 Sulfate + 0.2874 L-Arginine + 0.1298 CTP + 0.2557 L-Glutamine + 0.2097 L-Serine + 0.000223 TPP + 0.003008 Cu2+ + 0.1493 L-Methionine + 0.1401 UTP + 0.004512 Ca2+ + 0.05523 L-Tryptophan + 0.18 L-Phenylalanine + 0.134 L-Tyrosine + 3.1e-05 Malonyl-CoA + 9.8e-05 Succinyl-CoA + 0.08899 L-Cysteine + 0.000223 Tetrahydrofolate + 0.004512 Cl- + 0.4378 L-Leucine + 0.02481 dATP + 0.03327 Putrescine + 0.0921 L-Histidine + 0.000223 5-10-Methylenetetrahydrofolate + 0.2148 L-Proline + 0.2342 L-Asparagine + 0.003008 Co2+ + 0.4119 L-Valine + 0.2465 L-Threonine + 0.000223 10-Formyltetrahydrofolate + 0.000223 Chorismate + 0.000223 Riboflavin + 0.02561 dGTP + 0.007519 Mg + 0.006744 Spermidine + 0.2823 L-Isoleucine + 0.000223 5-Methyltetrahydrofolate + 0.02561 dCTP + 0.02481 TTP + 0.000223 Siroheme + 5.5e-05 Bactoprenyl diphosphate + 0.006767 Fe2+ + 0.006767 fe3 + 0.001345 two linked disacharide tripeptide murein units (uncrosslinked, middle of chain) + 0.000605 two disacharide linked murein units, tripeptide crosslinked tetrapeptide (A2pm->D-ala) (middle of chain) + 0.005381 two linked disacharide tetrapeptide murein units (uncrosslinked, middle of chain) + 0.005448 two disacharide linked murein units, tetrapeptide corsslinked tetrapeptide (A2pm->D-ala) (middle of chain) + 0.000673 three disacharide linked murein units (tetrapeptide crosslinked tetrapeptide (A2pm->D-ala) & tetrapeptide corsslinked tetrapeptide (A2pm->D-ala)) (middle of chain) => 59.81 ADP + 58.8062 Phosphate + 0.7498 PPi + 59.81 H+ + Biomass